Path2Models BMID000000141453: Isoquinoline alkaloid biosynthesis
Organism: Mycobacterium leprae (strain Br4923)
2 reactions and 1 gene.
The model assigns no subsystems; reactions are grouped by the KEGG pathway of their KEGG reaction, so a group may be only a fragment of its pathway. Arrows are two-way because the pipeline did not curate directions.

1. L-tyrosine:2-oxoglutarate aminotransferase, EC 2.6.1.1, 2.6.1.5, 2.6.1.57, 2.6.1.9
   2-oxoglutarate + L-tyrosine zwitterion ⇌ 3-(4-hydroxyphenyl)pyruvate + L-glutamate  (intracellular)
   Genes: MLBr_01258

2. L-Tyrosine:oxygen oxidoreductase (deaminating), EC 1.4.3.2
   H(+) + H2O + dioxygen + L-tyrosine zwitterion ⇌ H(+) + NH4(+) + 3-(4-hydroxyphenyl)pyruvate + hydrogen peroxide  (intracellular)
   Genes: MLBr_01258